Alanine and aspartate metabolism in Chlamydomonas reinhardtii
Subsystem of output_orthofinder_from_creinhardtii (svooss/iSO1949_N_oceanica-GEM), a genome-scale metabolic model of Chlamydomonas reinhardtii. It holds 23 reactions and 31 genes.

1. alanine aminotransferase, mitochondrial
   L-Alanine + 2-Oxoglutarate ⇌ Pyruvate + L-Glutamate  (mitochondria)
   Genes: Cre10.g451950.t1.2 or Cre06.g284700.t1.2

2. aspartate aminotransferase, mitochondrial
   2-Oxoglutarate + L-Aspartate ⇌ L-Glutamate + Oxaloacetate  (mitochondria)
   Genes: Cre02.g097900.t1.2 or Cre09.g387726.t1.1 or Cre06.g257950.t1.2 or Cre02.g147302.t1.1

3. alanine---tRNA ligase
   ATP + L-Alanine + tRNA(Ala) → AMP + Diphosphate + L-Alanyl-tRNA(Ala) + H+  (mitochondria)
   Genes: Cre02.g143200.t1.1 or Cre08.g368900.t1.2 or Cre08.g368900.t2.1

4. asparagine---tRNA ligase
   ATP + L-Asparagine + tRNA(Asn) → AMP + Diphosphate + L-Asparaginyl-tRNA(Asn) + H+  (mitochondria)
   Genes: Cre03.g193800.t1.1

5. L-aspartate oxidase, mitochondria, EC 1.4.3.16, 1.4.3.2
   L-Aspartate + H2O + O2 → Oxaloacetate + Ammonium + Hydrogen peroxide  (mitochondria)
   Genes: Cre12.g528450.t1.2

6. aspartate---tRNA ligase
   tRNA(Asp) + L-Aspartate + ATP → L-Aspartyl-tRNA(Asp) + Diphosphate + AMP  (mitochondria)
   Genes: Cre09.g390986.t1.1 or Cre06.g279150.t1.2

7. aspartate aminotransferase, chloroplast, EC 2.6.1.1
   2-Oxoglutarate + L-Aspartate ⇌ L-Glutamate + Oxaloacetate  (chloroplast)
   Genes: Cre02.g097900.t1.2 or Cre09.g387726.t1.1 or Cre02.g147302.t1.1

8. alanine---glyoxylate aminotransferase
   L-Alanine + Glyoxylate → Pyruvate + Glycine  (mitochondria)
   Genes: Cre03.g182800.t1.1 or Cre16.g650650.t1.1 or Cre06.g294650.t1.2

9. alanine---glyoxylate aminotransferase, glyoxysome
   L-Alanine + Glyoxylate → Pyruvate + Glycine  (glyoxysome)
   Genes: Cre03.g182800.t1.1 or Cre16.g650650.t1.1 or Cre06.g294650.t1.2

10. asparaginase, EC 3.5.1.1, 3.5.1.38, 3.5.5.4
   L-Asparagine + H2O + H+ → L-Aspartate + Ammonium  (glyoxysome)
   Genes: Cre13.g576150.t1.1 or Cre08.g385400.t1.2 or Cre08.g385400.t2.1

11. pyruvate dehydrogenase (dihydrolipoamide acetyltransferase), EC 2.3.1.12, 2.3.1.168
   S-Acetyldihydrolipoamide + CoA ⇌ Acetyl-CoA + Dihydrolipoamide  (mitochondria)
   Genes: Cre06.g252550.t1.1 or Cre09.g386735.t1.1

12. Pyruvate carboxylase
   ATP + Bicarbonate + Pyruvate → ADP + H+ + Oxaloacetate + Phosphate  (cytosol)
   Genes: Cre06.g258700.t1.1

13. L-aspartate oxidase
   L-Aspartate + H2O + O2 → Oxaloacetate + Ammonium + Hydrogen peroxide  (cytosol)
   Genes: Cre12.g528450.t1.2

14. asparagine---tRNA ligase
   ATP + L-Asparagine + tRNA(Asn) → AMP + Diphosphate + L-Asparaginyl-tRNA(Asn) + H+  (cytosol)
   Genes: Cre03.g193800.t1.1

15. Asparagine-tRNA aminoacylhydrolase
   L-Asparaginyl-tRNA(Asn) + H2O → L-Asparagine + tRNA(Asn)  (cytosol)
   Genes: Cre17.g747297.t1.1 or Cre02.g076600.t1.2

16. aspartate---tRNA ligase
   ATP + L-Aspartate + tRNA(Asp) → AMP + Diphosphate + L-Aspartyl-tRNA(Asp) + H+  (cytosol)
   Genes: Cre06.g279150.t1.2

17. Aspartate-tRNA aminoacylhydrolase
   L-Aspartyl-tRNA(Asp) + H2O → L-Aspartate + tRNA(Asp)  (cytosol)
   Genes: Cre17.g747297.t1.1 or Cre02.g076600.t1.2

18. asparagine synthase (glutamine-hydrolysing)
   ATP + L-Aspartate + L-Glutamine + H2O → AMP + Diphosphate + L-Asparagine + L-Glutamate + H+  (cytosol)
   Genes: Cre01.g004300.t1.2 or Cre07.g321050.t1.1

19. alanine---tRNA ligase, EC 6.1.1.7
   ATP + L-Alanine + tRNA(Ala) → AMP + Diphosphate + L-Alanyl-tRNA(Ala) + H+  (cytosol)
   Genes: Cre02.g143200.t1.1

20. Alanine-tRNA aminoacylhydrolase
   L-Alanyl-tRNA(Ala) + H2O → L-Alanine + tRNA(Ala)  (cytosol)
   Genes: Cre17.g747297.t1.1 or Cre02.g076600.t1.2

21. pyruvate dehydrogenase (dihydrolipoamide acetyltransferase), chloroplast, EC 2.3.1.12, 2.3.1.168
   S-Acetyldihydrolipoamide + CoA ⇌ Acetyl-CoA + Dihydrolipoamide  (chloroplast)
   Genes: Cre03.g158900.t1.2

22. pyruvate dehydrogenase (acetyl-transferring), EC 1.2.4.1, 2.2.1.6, 4.1.1.1
   Pyruvate + Thiamine diphosphate + H+ → 2-(alpha-Hydroxyethyl)thiamine diphosphate + CO2  (chloroplast)
   Genes: (Cre02.g099850.t1.1 and Cre03.g194200.t1.2) or (Cre01.g055453.t1.1 and Cre09.g386758.t1.1)

23. Pyruvate dehydrogenase (lipoamide), chloroplast irreversible, EC 1.2.4.1
   2-(alpha-Hydroxyethyl)thiamine diphosphate + Lipoamide → S-Acetyldihydrolipoamide + Thiamine diphosphate  (chloroplast)
   Genes: (Cre02.g099850.t1.1 and Cre03.g194200.t1.2) or (Cre01.g055453.t1.1 and Cre09.g386758.t1.1)